A KEGG organism pathway
Organism: Mycobacterium sp. EPa45 (Prokaryotes > Bacteria > Actinomycetota > Mycobacterium)
Genes are placed on KEGG's reference pathway by orthology. The organism may not use every step.

Reaction sequence 1:
1) Acetyl-[acyl-carrier protein] + Malonyl-[acyl-carrier protein] => Acetoacetyl-[acp]. Acetyl-[acyl-carrier protein] + Malonyl-[acyl-carrier protein] <=> Acetoacetyl-[acp] + CO2 + Acyl-carrier protein (R04355, EC 2.3.1.-). Catalysed by fatty acid synthase, bacteria type: AB431_21215.
2) Acetoacetyl-[acp] <=> (3R)-3-Hydroxybutanoyl-[acyl-carrier protein]. (3R)-3-Hydroxybutanoyl-[acyl-carrier protein] + NADP+ <=> Acetoacetyl-[acp] + NADPH + H+ (R04533, EC 1.1.1.100, 2.3.1.-). Catalysed by 3-oxoacyl-[acyl-carrier protein] reductase: AB431_14410, AB431_24450, AB431_24510, fabG (AB431_01985), AB431_25120, AB431_26495, AB431_13245, AB431_14405, AB431_15150, AB431_15990, AB431_27245, AB431_00485, AB431_20735, AB431_25040, AB431_25155, AB431_25815, AB431_25845, AB431_06430, AB431_14145, AB431_00390, AB431_25790; fatty acid synthase, bacteria type: AB431_21215.
3) (3R)-3-Hydroxybutanoyl-[acyl-carrier protein] <=> But-2-enoyl-[acyl-carrier protein]. (3R)-3-Hydroxybutanoyl-[acyl-carrier protein] <=> But-2-enoyl-[acyl-carrier protein] + H2O (R04428, EC 2.3.1.-). Catalysed by fatty acid synthase, bacteria type: AB431_21215.
4) But-2-enoyl-[acyl-carrier protein] <=> Butyryl-[acp]. Butyryl-[acp] + NAD+ <=> But-2-enoyl-[acyl-carrier protein] + NADH + H+ (R04429, EC 1.3.1.9, 2.3.1.-). Catalysed by enoyl-[acyl-carrier protein] reductase II: AB431_11010; fatty acid synthase, bacteria type: AB431_21215.
5) Butyryl-[acp] + Malonyl-[acyl-carrier protein] => 3-Oxohexanoyl-[acp]. Butyryl-[acp] + Malonyl-[acyl-carrier protein] <=> 3-Oxohexanoyl-[acp] + CO2 + Acyl-carrier protein (R04952, EC 2.3.1.-). Catalysed by fatty acid synthase, bacteria type: AB431_21215.
6) 3-Oxohexanoyl-[acp] <=> (3R)-3-Hydroxyhexanoyl-[acyl-carrier protein]. (3R)-3-Hydroxyhexanoyl-[acyl-carrier protein] + NADP+ <=> 3-Oxohexanoyl-[acp] + NADPH + H+ (R04953, EC 1.1.1.100, 2.3.1.-). Catalysed by 3-oxoacyl-[acyl-carrier protein] reductase: AB431_14410, AB431_24450, AB431_24510, fabG, AB431_25120, AB431_26495, AB431_13245, AB431_14405, AB431_15150, AB431_15990, AB431_27245, AB431_00485, AB431_20735, AB431_25040, AB431_25155, AB431_25815, AB431_25845, AB431_06430, AB431_14145, AB431_00390, AB431_25790; fatty acid synthase, bacteria type: AB431_21215.
7) (3R)-3-Hydroxyhexanoyl-[acyl-carrier protein] <=> trans-Hex-2-enoyl-[acp]. (3R)-3-Hydroxyhexanoyl-[acyl-carrier protein] <=> trans-Hex-2-enoyl-[acp] + H2O (R04954, EC 2.3.1.-). Catalysed by fatty acid synthase, bacteria type: AB431_21215.
8) trans-Hex-2-enoyl-[acp] <=> Hexanoyl-[acp]. Hexanoyl-[acp] + NAD+ <=> trans-Hex-2-enoyl-[acp] + NADH + H+ (R04955, EC 1.3.1.9, 2.3.1.-). Catalysed by enoyl-[acyl-carrier protein] reductase II: AB431_11010; fatty acid synthase, bacteria type: AB431_21215.
9) Hexanoyl-[acp] + Malonyl-[acyl-carrier protein] => 3-Oxooctanoyl-[acp]. Hexanoyl-[acp] + Malonyl-[acyl-carrier protein] <=> 3-Oxooctanoyl-[acp] + CO2 + Acyl-carrier protein (R04957, EC 2.3.1.-). Catalysed by fatty acid synthase, bacteria type: AB431_21215.
10) 3-Oxooctanoyl-[acp] <=> (3R)-3-Hydroxyoctanoyl-[acyl-carrier protein]. (3R)-3-Hydroxyoctanoyl-[acyl-carrier protein] + NADP+ <=> 3-Oxooctanoyl-[acp] + NADPH + H+ (R04536, EC 1.1.1.100, 2.3.1.-). Catalysed by 3-oxoacyl-[acyl-carrier protein] reductase: AB431_14410, AB431_24450, AB431_24510, fabG, AB431_25120, AB431_26495, AB431_13245, AB431_14405, AB431_15150, AB431_15990, AB431_27245, AB431_00485, AB431_20735, AB431_25040, AB431_25155, AB431_25815, AB431_25845, AB431_06430, AB431_14145, AB431_00390, AB431_25790; fatty acid synthase, bacteria type: AB431_21215.
11) (3R)-3-Hydroxyoctanoyl-[acyl-carrier protein] <=> trans-Oct-2-enoyl-[acp]. (3R)-3-Hydroxyoctanoyl-[acyl-carrier protein] <=> trans-Oct-2-enoyl-[acp] + H2O (R04537, EC 2.3.1.-). Catalysed by fatty acid synthase, bacteria type: AB431_21215.
12) trans-Oct-2-enoyl-[acp] <=> Octanoyl-[acp]. Octanoyl-[acp] + NAD+ <=> trans-Oct-2-enoyl-[acp] + NADH + H+ (R04958, EC 1.3.1.9, 2.3.1.-). Catalysed by enoyl-[acyl-carrier protein] reductase II: AB431_11010; fatty acid synthase, bacteria type: AB431_21215.
13) Octanoyl-[acp] + Malonyl-[acyl-carrier protein] => 3-Oxodecanoyl-[acp]. Octanoyl-[acp] + Malonyl-[acyl-carrier protein] <=> 3-Oxodecanoyl-[acp] + CO2 + Acyl-carrier protein (R04960, EC 2.3.1.-). Catalysed by fatty acid synthase, bacteria type: AB431_21215.
14) 3-Oxodecanoyl-[acp] <=> (3R)-3-Hydroxydecanoyl-[acyl-carrier protein]. (3R)-3-Hydroxydecanoyl-[acyl-carrier protein] + NADP+ <=> 3-Oxodecanoyl-[acp] + NADPH (R04534, EC 1.1.1.100, 2.3.1.-). Catalysed by 3-oxoacyl-[acyl-carrier protein] reductase: AB431_14410, AB431_24450, AB431_24510, fabG, AB431_25120, AB431_26495, AB431_13245, AB431_14405, AB431_15150, AB431_15990, AB431_27245, AB431_00485, AB431_20735, AB431_25040, AB431_25155, AB431_25815, AB431_25845, AB431_06430, AB431_14145, AB431_00390, AB431_25790; fatty acid synthase, bacteria type: AB431_21215.
15) (3R)-3-Hydroxydecanoyl-[acyl-carrier protein] <=> trans-Dec-2-enoyl-[acp]. (3R)-3-Hydroxydecanoyl-[acyl-carrier protein] <=> trans-Dec-2-enoyl-[acp] + H2O (R04535, EC 2.3.1.-). Catalysed by fatty acid synthase, bacteria type: AB431_21215.
16) trans-Dec-2-enoyl-[acp] <=> Decanoyl-[acp]. Decanoyl-[acp] + NAD+ <=> trans-Dec-2-enoyl-[acp] + NADH + H+ (R04961, EC 1.3.1.9, 2.3.1.-). Catalysed by enoyl-[acyl-carrier protein] reductase II: AB431_11010; fatty acid synthase, bacteria type: AB431_21215.
17) Decanoyl-[acp] + Malonyl-[acyl-carrier protein] => 3-Oxododecanoyl-[acp]. Decanoyl-[acp] + Malonyl-[acyl-carrier protein] <=> 3-Oxododecanoyl-[acp] + CO2 + Acyl-carrier protein (R04963, EC 2.3.1.-). Catalysed by fatty acid synthase, bacteria type: AB431_21215.
18) 3-Oxododecanoyl-[acp] <=> (3R)-3-Hydroxydodecanoyl-[acyl-carrier protein]. (3R)-3-Hydroxydodecanoyl-[acyl-carrier protein] + NADP+ <=> 3-Oxododecanoyl-[acp] + NADPH + H+ (R04964, EC 1.1.1.100, 2.3.1.-). Catalysed by 3-oxoacyl-[acyl-carrier protein] reductase: AB431_14410, AB431_24450, AB431_24510, fabG, AB431_25120, AB431_26495, AB431_13245, AB431_14405, AB431_15150, AB431_15990, AB431_27245, AB431_00485, AB431_20735, AB431_25040, AB431_25155, AB431_25815, AB431_25845, AB431_06430, AB431_14145, AB431_00390, AB431_25790; fatty acid synthase, bacteria type: AB431_21215.
19) (3R)-3-Hydroxydodecanoyl-[acyl-carrier protein] <=> trans-Dodec-2-enoyl-[acp]. (3R)-3-Hydroxydodecanoyl-[acyl-carrier protein] <=> trans-Dodec-2-enoyl-[acp] + H2O (R04965, EC 2.3.1.-). Catalysed by fatty acid synthase, bacteria type: AB431_21215.
20) trans-Dodec-2-enoyl-[acp] <=> Dodecanoyl-[acyl-carrier protein]. Dodecanoyl-[acyl-carrier protein] + NAD+ <=> trans-Dodec-2-enoyl-[acp] + NADH + H+ (R04724, EC 1.3.1.9, 2.3.1.-). Catalysed by enoyl-[acyl-carrier protein] reductase II: AB431_11010; fatty acid synthase, bacteria type: AB431_21215.
21) Dodecanoyl-[acyl-carrier protein] + Malonyl-[acyl-carrier protein] => 3-Oxotetradecanoyl-[acp]. Dodecanoyl-[acyl-carrier protein] + Malonyl-[acyl-carrier protein] <=> 3-Oxotetradecanoyl-[acp] + CO2 + Acyl-carrier protein (R04726, EC 2.3.1.-). Catalysed by fatty acid synthase, bacteria type: AB431_21215.
22) 3-Oxotetradecanoyl-[acp] <=> (3R)-3-Hydroxytetradecanoyl-[acyl-carrier protein]. (3R)-3-Hydroxytetradecanoyl-[acyl-carrier protein] + NADP+ <=> 3-Oxotetradecanoyl-[acp] + NADPH + H+ (R04566, EC 1.1.1.100, 2.3.1.-). Catalysed by 3-oxoacyl-[acyl-carrier protein] reductase: AB431_14410, AB431_24450, AB431_24510, fabG, AB431_25120, AB431_26495, AB431_13245, AB431_14405, AB431_15150, AB431_15990, AB431_27245, AB431_00485, AB431_20735, AB431_25040, AB431_25155, AB431_25815, AB431_25845, AB431_06430, AB431_14145, AB431_00390, AB431_25790; fatty acid synthase, bacteria type: AB431_21215.
23) (3R)-3-Hydroxytetradecanoyl-[acyl-carrier protein] <=> trans-Tetradec-2-enoyl-[acp]. (3R)-3-Hydroxytetradecanoyl-[acyl-carrier protein] <=> trans-Tetradec-2-enoyl-[acp] + H2O (R04568, EC 2.3.1.-). Catalysed by fatty acid synthase, bacteria type: AB431_21215.
24) trans-Tetradec-2-enoyl-[acp] <=> Tetradecanoyl-[acp]. Tetradecanoyl-[acp] + NAD+ <=> trans-Tetradec-2-enoyl-[acp] + NADH + H+ (R04966, EC 1.3.1.9, 2.3.1.-). Catalysed by enoyl-[acyl-carrier protein] reductase II: AB431_11010; fatty acid synthase, bacteria type: AB431_21215.
25) Tetradecanoyl-[acp] + Malonyl-[acyl-carrier protein] => 3-Oxohexadecanoyl-[acp]. Tetradecanoyl-[acp] + Malonyl-[acyl-carrier protein] <=> 3-Oxohexadecanoyl-[acp] + CO2 + Acyl-carrier protein (R04968, EC 2.3.1.-). Catalysed by fatty acid synthase, bacteria type: AB431_21215.
26) 3-Oxohexadecanoyl-[acp] <=> (3R)-3-Hydroxypalmitoyl-[acyl-carrier protein]. (3R)-3-Hydroxypalmitoyl-[acyl-carrier protein] + NADP+ <=> 3-Oxohexadecanoyl-[acp] + NADPH + H+ (R04543, EC 1.1.1.100, 2.3.1.-). Catalysed by 3-oxoacyl-[acyl-carrier protein] reductase: AB431_14410, AB431_24450, AB431_24510, fabG, AB431_25120, AB431_26495, AB431_13245, AB431_14405, AB431_15150, AB431_15990, AB431_27245, AB431_00485, AB431_20735, AB431_25040, AB431_25155, AB431_25815, AB431_25845, AB431_06430, AB431_14145, AB431_00390, AB431_25790; fatty acid synthase, bacteria type: AB431_21215.
27) (3R)-3-Hydroxypalmitoyl-[acyl-carrier protein] <=> trans-Hexadec-2-enoyl-[acp]. (3R)-3-Hydroxypalmitoyl-[acyl-carrier protein] <=> trans-Hexadec-2-enoyl-[acp] + H2O (R04544, EC 2.3.1.-). Catalysed by fatty acid synthase, bacteria type: AB431_21215.
28) trans-Hexadec-2-enoyl-[acp] <=> Hexadecanoyl-[acp]. Hexadecanoyl-[acp] + NAD+ <=> trans-Hexadec-2-enoyl-[acp] + NADH + H+ (R04969, EC 1.3.1.9, 2.3.1.-). Catalysed by enoyl-[acyl-carrier protein] reductase II: AB431_11010; fatty acid synthase, bacteria type: AB431_21215.

Reaction sequence 2:
1) Acetyl-CoA <=> Malonyl-CoA. ATP + Acetyl-CoA + HCO3- <=> ADP + Orthophosphate + Malonyl-CoA (R00742, EC 6.4.1.2). Catalysed by acetyl-CoA carboxylase biotin carboxyl carrier protein: AB431_08215; acetyl-CoA/propionyl-CoA/long-chain acyl-CoA carboxylase, biotin carboxylase, biotin carboxyl carrier protein: AB431_07680; acetyl-CoA/propionyl-CoA carboxylase carboxyl transferase subunit: AB431_19270.
2) Malonyl-CoA => Malonyl-[acyl-carrier protein]. Malonyl-CoA + Acyl-carrier protein <=> CoA + Malonyl-[acyl-carrier protein] (R01626, EC 2.3.1.39, 2.3.1.-). Catalysed by [acyl-carrier-protein] S-malonyltransferase: AB431_05340, AB431_19250; fatty acid synthase, bacteria type: AB431_21215.
3) From the substrate of step 1: Acetyl-CoA => Acetyl-[acyl-carrier protein]. Acetyl-CoA + Acyl-carrier protein <=> CoA + Acetyl-[acyl-carrier protein] (R01624, EC 2.3.1.-). Catalysed by fatty acid synthase, bacteria type: AB431_21215.
4) Acetyl-[acyl-carrier protein] + Malonyl-[acyl-carrier protein] => Acetoacetyl-[acp]. Reaction R04355 (AB431_21215), as in step 1 of reaction sequence 1.
- Alternative to steps 3-4: Acetyl-CoA + Malonyl-[acyl-carrier protein] => Acetoacetyl-[acp]. Acetyl-CoA + Malonyl-[acyl-carrier protein] <=> Acetoacetyl-[acp] + CoA + CO2 (R10707, EC 2.3.1.180). Catalysed by 3-oxoacyl-[acyl-carrier-protein] synthase III: AB431_05830, AB431_12190, AB431_12195, AB431_08570.

Further reactions:
- Hexadecanoic acid => Palmitoyl-CoA. ATP + Hexadecanoic acid + CoA <=> AMP + Palmitoyl-CoA + Diphosphate (R01280, EC 6.2.1.3). Catalysed by long-chain-fatty-acid---CoA ligase: AB431_18745, AB431_12265, AB431_14420, AB431_14540, AB431_24725, AB431_25770, AB431_21865.
- 3-Oxoacyl-[acyl-carrier protein] <=> (3R)-3-Hydroxyacyl-[acyl-carrier protein]. (3R)-3-Hydroxyacyl-[acyl-carrier protein] + NADP+ <=> 3-Oxoacyl-[acyl-carrier protein] + NADPH + H+ (R02767, EC 1.1.1.100). Catalysed by 3-oxoacyl-[acyl-carrier protein] reductase: AB431_14410, AB431_24450, AB431_24510, fabG, AB431_25120, AB431_26495, AB431_13245, AB431_14405, AB431_15150, AB431_15990, AB431_27245, AB431_00485, AB431_20735, AB431_25040, AB431_25155, AB431_25815, AB431_25845, AB431_06430, AB431_14145, AB431_00390, AB431_25790.
- trans-2,3-Dehydroacyl-[acyl-carrier protein] <=> Acyl-[acyl-carrier protein]. Acyl-[acyl-carrier protein] + NAD+ <=> trans-2,3-Dehydroacyl-[acyl-carrier protein] + NADH + H+ (R01403, EC 1.3.1.9). Catalysed by enoyl-[acyl-carrier protein] reductase II: AB431_11010.
- Hexadecanoyl-[acp] + Malonyl-[acyl-carrier protein] => 3-Oxostearoyl-[acp]. Hexadecanoyl-[acp] + Malonyl-[acyl-carrier protein] <=> 3-Oxostearoyl-[acp] + Acyl-carrier protein + CO2 (R07762, EC 2.3.1.-). Catalysed by fatty acid synthase, bacteria type: AB431_21215.
- 3-Oxostearoyl-[acp] <=> (3R)-3-Hydroxyoctadecanoyl-[acyl-carrier protein]. 3-Oxostearoyl-[acp] + NADPH + H+ <=> (3R)-3-Hydroxyoctadecanoyl-[acyl-carrier protein] + NADP+ (R07763, EC 1.1.1.100, 2.3.1.-). Catalysed by 3-oxoacyl-[acyl-carrier protein] reductase: AB431_14410, AB431_24450, AB431_24510, fabG, AB431_25120, AB431_26495, AB431_13245, AB431_14405, AB431_15150, AB431_15990, AB431_27245, AB431_00485, AB431_20735, AB431_25040, AB431_25155, AB431_25815, AB431_25845, AB431_06430, AB431_14145, AB431_00390, AB431_25790; fatty acid synthase, bacteria type: AB431_21215.
- (3R)-3-Hydroxyoctadecanoyl-[acyl-carrier protein] <=> (2E)-Octadecenoyl-[acp]. (3R)-3-Hydroxyoctadecanoyl-[acyl-carrier protein] <=> (2E)-Octadecenoyl-[acp] + H2O (R07764, EC 2.3.1.-). Catalysed by fatty acid synthase, bacteria type: AB431_21215.
- (2E)-Octadecenoyl-[acp] <=> Octadecanoyl-[acyl-carrier protein]. (2E)-Octadecenoyl-[acp] + NADH + H+ <=> Octadecanoyl-[acyl-carrier protein] + NAD+ (R07765, EC 1.3.1.9, 2.3.1.-). Catalysed by enoyl-[acyl-carrier protein] reductase II: AB431_11010; fatty acid synthase, bacteria type: AB431_21215.
- Octadecanoyl-[acyl-carrier protein] => Oleoyl-[acyl-carrier protein]. Octadecanoyl-[acyl-carrier protein] + 2 Reduced ferredoxin + Oxygen + 2 H+ <=> Oleoyl-[acyl-carrier protein] + 2 Oxidized ferredoxin + 2 H2O (R03370, EC 1.14.19.2). Catalysed by acyl-[acyl-carrier protein] desaturase: AB431_25220; acyl-[acyl-carrier protein] desaturase: AB431_06350.
- Hexadecanoyl-[acp] => Hexadecenoyl-[acyl-carrier protein]. Hexadecanoyl-[acp] + 2 Reduced ferredoxin + Oxygen + 2 H+ <=> Hexadecenoyl-[acyl-carrier protein] + 2 Oxidized ferredoxin + 2 H2O (R08161, EC 1.14.19.2). Catalysed by acyl-[acyl-carrier protein] desaturase: AB431_25220; acyl-[acyl-carrier protein] desaturase: AB431_06350.
- Hexadecanoyl-[acp] => Palmitoyl-CoA. Hexadecanoyl-[acp] + CoA <=> Palmitoyl-CoA + Acyl-carrier protein (R10700, EC 2.3.1.-). Catalysed by fatty acid synthase, bacteria type: AB431_21215.
- Long-chain fatty acid => Long-chain acyl-CoA. ATP + Long-chain fatty acid + CoA <=> AMP + Diphosphate + Long-chain acyl-CoA (R00390, EC 6.2.1.3). Catalysed by long-chain-fatty-acid---CoA ligase: AB431_18745, AB431_12265, AB431_14420, AB431_14540, AB431_24725, AB431_25770, AB431_21865.
- Malonyl-CoA + Acetyl-CoA => Long-chain acyl-CoA. Acetyl-CoA + n Malonyl-CoA + n NADPH + n NADH + 2n H+ <=> Long-chain acyl-CoA + n CoA + n CO2 + n NADP+ + n NAD+ + n H2O (R12328, EC 2.3.1.-). Catalysed by fatty acid synthase, bacteria type: AB431_21215.

Other genes on the map:
- AB431_19255: acyl carrier protein [K02078]
- AB431_03470: hypothetical protein [K02078]
- AB431_08575: phosphopantetheine-binding protein [K02078]
- AB431_12200: phosphopantetheine-binding protein [K02078]

Name of this pathway: Fatty acid biosynthesis - Mycobacterium sp. EPa45
KEGG pathway mye00061
Class: Metabolism > Lipid metabolism

Modules complete in this genome:
- beta-Oxidation, acyl-CoA synthesis (M00086)
- Fatty acid biosynthesis, initiation (M00082)
- Fatty acid biosynthesis, elongation (M00083)
